One subsystem of Stanieria-Cyanosphaera (paromita98/RECONSTRUCTION-OF-GENOME-SCALE-METABOLIC-MODEL), a genome-scale metabolic model of Stanieria cyanosphaera: 4 reactions.

1. 3alpha-Hydroxy-5beta-cholanate:NAD+ oxidoreductase, EC 1.1.1.52
   NAD + Lithocholate ⇌ H+ + NADH + 3-Oxo-5beta-cholanate  (cytosol)
   KEGG R04139; MetaNetX MNXR108682

2. 3,7,12-trioxo-5beta-cholanate dehydrogenase, EC 1.1.1.52
   NAD + Cholate ⇌ H+ + NADH + (5beta,7alpha,12alpha)-7,12-dihydroxy-3-oxocholan-24-oate  (cytosol)

3. 3alpha-hydroxycholanate dehydrogenase (NAD+) utilizing DCA, EC 1.1.1.52
   NAD + Deoxycholate ⇌ H+ + NADH + (5beta,12alpha)-12-hydroxy-3-oxocholan-24-oate  (cytosol)

4. 3-alpha hydroxysteroid dehydrogenase, NAD+ dependent, EC 1.1.1.52
   NAD [cytosol] + Cholate [extracellular space] ⇌ H+ [cytosol] + NADH [cytosol] + (5beta,7alpha,12alpha)-7,12-dihydroxy-3-oxocholan-24-oate [extracellular space]

Subsystem: bile acid 7alpha-dehydroxylation